MetaCyc:tetrapyrrole biosynthesis I (from glutamate) in an organism or community that the file does not name
Subsystem of Model Exported from COBRA Toolbox (emilpaulitz/PCM), a genome-scale metabolic model of an organism or community that the file does not name. It holds 6 reactions and 5 genes.

reaction | equation | compartment | EC | gene rule | PMID
R02272_EXP_1: (S)-4-Amino-5-oxopentanoate 4,5-aminomutase | S-4-Amino-5-oxopentanoate + 12.1737 prot_G00841 => 5-Aminolevulinate | chloroplast | 5.4.3.8 | ATJea_3G44400 | -
PPBS_h: porphobilinogen synthase | 2 5-Aminolevulinate + 0.671394 prot_G00024 => 2 H2O, water + H+, proton + Porphobilinogen | chloroplast | 4.2.1.24 | ATJea_1G62370 | -
UBIS_h: uroporphyrinogen I synthetase d0 | H2O, water + 4 Porphobilinogen + 37.9278 prot_G01450 => Hydroxymethylbilane + 4 Ammonia | chloroplast | 2.5.1.61 | ATJea_5G17080 | -
UROS_h: URO-synthase_d0 | Hydroxymethylbilane + 0.00887047 prot_G00584 => H2O, water + Uroporphyrinogen_III | chloroplast | 4.2.1.75 | ATJea_2G25850 | -
UROS_h_REV: URO-synthase_d0 (reversible) | H2O, water + Uroporphyrinogen_III + 0.00887047 prot_G00584 => Hydroxymethylbilane | chloroplast | 4.2.1.75 | ATJea_2G25850 | -
R02272_EXP_2: (S)-4-Amino-5-oxopentanoate 4,5-aminomutase | S-4-Amino-5-oxopentanoate + 12.2257 prot_G01327 => 5-Aminolevulinate | chloroplast | 5.4.3.8 | ATJea_5G62240 | -

Genes: ATJea_1G62370, ATJea_3G44400, ATJea_5G62240, ATJea_5G17080, ATJea_2G25850